One subsystem of Phenylobacterium-zucineum (paromita98/RECONSTRUCTION-OF-GENOME-SCALE-METABOLIC-MODEL), a genome-scale metabolic model of Phenylobacterium zucineum: 6 reactions and 6 genes.

reaction | equation | compartment | EC | gene rule | PMID
oxaloacetate carboxy-lyase (pyruvate-forming) | H+ + Oxaloacetate -> CO2 + Pyruvate | cytosol | 1.1.1.40 | NC_011144_1_3684055_3683492 or NC_011144_1_3871531_3870332 | -
Acetate:CoA ligase (AMP-forming) | ATP + CoA + Acetate -> H+ + AMP + PPi + Acetyl-CoA | cytosol | 6.2.1.1 | NC_011144_1_3239391_3241313 or NC_011144_1_3860607_3862535 | -
acetyl-CoA:glyoxylate C-acetyltransferase (thioester-hydrolysing, carboxymethyl-forming) | H2O + Glyoxalate + Acetyl-CoA -> H+ + CoA + L-Malate | cytosol | 2.3.3.9, 4.1.3.2 | NC_011144_1_3642206_3643801 | -
(S)-malate:NAD+ oxidoreductase (decarboxylating) | NAD + L-Malate -> CO2 + Pyruvate + NADH | cytosol | 1.1.1.38 | NC_011144_1_3871495_3870329 | -
ATP:acetate adenylyltransferase | ATP + Acetate -> PPi + Acetyl adenylate | cytosol | 6.2.1.1 | NC_011144_1_3239391_3241313 or NC_011144_1_3860607_3862535 | -
acetyl adenylate:CoA acetyltransferase | CoA + Acetyl adenylate -> H+ + AMP + Acetyl-CoA | cytosol | 6.2.1.1 | NC_011144_1_3239391_3241313 or NC_011144_1_3860607_3862535 | -

Genes: NC_011144_1_3871495_3870329, NC_011144_1_3684055_3683492, NC_011144_1_3871531_3870332, NC_011144_1_3239391_3241313, NC_011144_1_3860607_3862535, NC_011144_1_3642206_3643801

Subsystem: chitin degradation to ethanol